# De Novo Triacylglycerol Biosynthesis TG(i-24:0/a-25:0/18:0) (SMP0042950, PW043854)

Organism: Homo sapiens
Category: Metabolic

## Description
A triglyceride (TG, triacylglycerol, TAG, or triacylglyceride) is an ester derived from glycerol and three fatty acids. Triglycerides are the main constituents of body fat in humans and other animals, as well as vegetable fat. They are also present in the blood to enable the bidirectional transference of adipose fat and blood glucose from the liver, and are a major component of human skin oils. (Wikipedia) De novo biosynthesis of triglycerides is also known as the phosphatidic acid pathway, and it is mainly associated with the liver and adipose tissue. All membrane-localized enzymes are coloured dark green in the image. First, dihydroxyacetone phosphate (or glycerone phosphate) from glycolysis is used by the cytosolic enzyme glycerol-3-phosphate dehydrogenase [NAD(+)] to synthesize sn-glycerol 3-phosphate. Second, the mitochondrial outer membrane enzyme glycerol-3-phosphate acyltransferase esterifies an acyl-group to the sn-1 position of sn-glycerol 3-phosphate to form 1-acyl-sn-glycerol 3-phosphate (lysophosphatidic acid or LPA). The next three steps are localized to the endoplasmic reticulum membrane. The enzyme 1-acyl-sn-glycerol-3-phosphate acyltransferase converts LPA into phosphatidic acid (1,2-diacyl-sn-glycerol 3-phosphate) by esterifying an acyl-group to the sn-2 position of the glycerol backbone. Next, magnesium-dependent phosphatidate phosphatase catalyzes the conversion of phosphatidic acid into diacylglycerol. Last, the enzyme diacylglycerol O-acyltransferase synthesizes triacylglycerol from diacylglycerol and a fatty acyl-CoA.

## Proteins
Glycerol-3-phosphate acyltransferase 1, mitochondrial (GPAM, Q9HCL2); Glycerol-3-phosphate dehydrogenase [NAD(+)], cytoplasmic (GPD1, P21695); 1-acyl-sn-glycerol-3-phosphate acyltransferase alpha (AGPAT1, Q99943); Diacylglycerol O-acyltransferase 1 (DGAT1, O75907); Phosphatidate phosphatase LPIN1 (LPIN1, Q14693)

## Metabolites
Anteisopentacosanoyl-CoA; Coenzyme A; DG(i-24:0/a-25:0/0:0); Dihydroxyacetone phosphate; Glycerol 3-phosphate; Hydrogen Ion; Isotetracosanoyl-CoA; LPA(i-24:0/0:0); NAD; NADH; PA(i-24:0/a-25:0); Phosphate; Stearoyl-CoA; TG(i-24:0/a-25:0/18:0); Water

## Reactions and transport
1. NADH + Dihydroxyacetone phosphate + Hydrogen Ion => NAD + Glycerol 3-phosphate; catalyst: Glycerol-3-phosphate dehydrogenase [NAD(+)], cytoplasmic (GPD1)
2. Isotetracosanoyl-CoA + Glycerol 3-phosphate => Coenzyme A + LPA(i-24:0/0:0); catalyst: Glycerol-3-phosphate acyltransferase 1, mitochondrial (GPAM)
3. Anteisopentacosanoyl-CoA + LPA(i-24:0/0:0) => Coenzyme A + PA(i-24:0/a-25:0); catalyst: 1-acyl-sn-glycerol-3-phosphate acyltransferase alpha (AGPAT1)
4. PA(i-24:0/a-25:0) + Water => DG(i-24:0/a-25:0/0:0) + Phosphate; catalyst: Phosphatidate phosphatase LPIN1 (LPIN1)
5. Stearoyl-CoA + DG(i-24:0/a-25:0/0:0) => Coenzyme A + TG(i-24:0/a-25:0/18:0); catalyst: Diacylglycerol O-acyltransferase 1 (DGAT1)

## Linked pathways
Glycolysis via Dihydroxyacetone phosphate

## References
PMID 18238778, PMID 21873652, PMID 16214399, PMID 8944226, PMID 24549054, PMID 7772607, PMID 14702039, PMID 17974005